Carbapenem biosynthesis - Bdellovibrio sp. ZAP7
KEGG pathway bdz00332
Organism: Bdellovibrio sp. ZAP7 (Prokaryotes > Bacteria > Bdellovibrionota > Bdellovibrio)
The steps and any description are KEGG's general ones. This genome's genes are matched to them by orthology.
Class: Metabolism > Biosynthesis of other secondary metabolites

Reactions
- L-Glutamate => L-Glutamyl 5-phosphate. ATP + L-Glutamate <=> ADP + L-Glutamyl 5-phosphate (R00239, EC 2.7.2.11). Catalysed by glutamate 5-kinase: proB (DOM22_12050).
- L-Glutamyl 5-phosphate => L-Glutamate 5-semialdehyde. L-Glutamate 5-semialdehyde + Orthophosphate + NADP+ <=> L-Glutamyl 5-phosphate + NADPH + H+ (R03313, EC 1.2.1.41). Catalysed by glutamate-5-semialdehyde dehydrogenase: DOM22_12055.
